Amino sugar and nucleotide sugar metabolism - Burkholderia thailandensis MSMB59
KEGG pathway btv00520
Organism: Burkholderia thailandensis MSMB59 (Prokaryotes > Bacteria > Betaproteobacteria > Burkholderia)
Genes are placed on KEGG's reference pathway by orthology. The organism may not use every step.
Only part of this genome's gene assignments is listed here.
Class: Metabolism > Glycan biosynthesis and metabolism

UDP-MurNAc biosynthesis, Fru-6P => UDP-MurNAc (module M00995, complete in this genome)
1. D-Fructose 6-phosphate => D-Glucosamine 6-phosphate. L-Glutamine + D-Fructose 6-phosphate <=> L-Glutamate + D-Glucosamine 6-phosphate (R00768, EC 2.6.1.16). Catalysed by glutamine---fructose-6-phosphate transaminase (isomerizing): glmS (BTHA_144), BTHA_3535, glmS (BTHA_4737).
2. D-Glucosamine 6-phosphate <=> alpha-D-Glucosamine 1-phosphate. alpha-D-Glucosamine 1-phosphate <=> D-Glucosamine 6-phosphate (R02060, EC 5.4.2.10). Catalysed by phosphoglucosamine mutase: glmM (BTHA_2609).
3. alpha-D-Glucosamine 1-phosphate => N-Acetyl-alpha-D-glucosamine 1-phosphate. Acetyl-CoA + alpha-D-Glucosamine 1-phosphate <=> CoA + N-Acetyl-alpha-D-glucosamine 1-phosphate (R05332, EC 2.3.1.157). Catalysed by bifunctional UDP-N-acetylglucosamine pyrophosphorylase / glucosamine-1-phosphate N-acetyltransferase: glmU (BTHA_143).
4. N-Acetyl-alpha-D-glucosamine 1-phosphate => UDP-N-acetyl-alpha-D-glucosamine. UTP + N-Acetyl-alpha-D-glucosamine 1-phosphate <=> Diphosphate + UDP-N-acetyl-alpha-D-glucosamine (R00416, EC 2.7.7.23). Catalysed by bifunctional UDP-N-acetylglucosamine pyrophosphorylase / glucosamine-1-phosphate N-acetyltransferase: glmU.
5. UDP-N-acetyl-alpha-D-glucosamine => UDP-N-acetyl-3-(1-carboxyvinyl)-D-glucosamine. Phosphoenolpyruvate + UDP-N-acetyl-alpha-D-glucosamine <=> UDP-N-acetyl-3-(1-carboxyvinyl)-D-glucosamine + Orthophosphate (R00660, EC 2.5.1.7). Catalysed by UDP-N-acetylglucosamine 1-carboxyvinyltransferase: BTHA_3782, murA (BTHA_749).
6. UDP-N-acetyl-3-(1-carboxyvinyl)-D-glucosamine => UDP-N-acetylmuramate. UDP-N-acetylmuramate + NAD+ <=> UDP-N-acetyl-3-(1-carboxyvinyl)-D-glucosamine + NADH + H+ (R03191, EC 1.3.1.98). Catalysed by UDP-N-acetylmuramate dehydrogenase: murB (BTHA_3190). Alternatively: UDP-N-acetylmuramate + NADP+ <=> UDP-N-acetyl-3-(1-carboxyvinyl)-D-glucosamine + NADPH + H+ (R03192, EC 1.3.1.98). Catalysed by UDP-N-acetylmuramate dehydrogenase: murB.

UDP-MurNAc biosynthesis, anhMurNAc => UDP-MurNAc (module M00996, complete in this genome)
1. 1,6-Anhydro-N-acetyl-beta-muramate => N-Acetylmuramic acid 6-phosphate. ATP + 1,6-Anhydro-N-acetyl-beta-muramate + H2O <=> ADP + N-Acetylmuramic acid 6-phosphate (R12755, EC 2.7.1.170). Catalysed by anhydro-N-acetylmuramic acid kinase: anmK (BTHA_1023).
2. N-Acetylmuramic acid 6-phosphate => N-Acetylmuramate. N-Acetylmuramic acid 6-phosphate + H2O <=> N-Acetylmuramate + Orthophosphate (R11785, EC 3.1.3.105). Catalysed by N-acetyl-D-muramate 6-phosphate phosphatase: gph (BTHA_1415).
3. N-Acetylmuramate => N-Acetylmuramic acid alpha-1-phosphate. N-Acetylmuramate + ATP <=> N-Acetylmuramic acid alpha-1-phosphate + ADP (R11024, EC 2.7.1.221). Catalysed by N-acetylmuramate 1-kinase: BTHA_3409.
4. N-Acetylmuramic acid alpha-1-phosphate => UDP-N-acetylmuramate. N-Acetylmuramic acid alpha-1-phosphate + UTP <=> UDP-N-acetylmuramate + Diphosphate (R11025, EC 2.7.7.99). Catalysed by N-acetyl-alpha-D-muramate 1-phosphate uridylyltransferase: BTHA_3410.

UDP-Glc biosynthesis, Glc => UDP-Glc (module M00549, complete in this genome)
1. alpha-D-Glucose => alpha-D-Glucose 6-phosphate. ATP + alpha-D-Glucose <=> ADP + alpha-D-Glucose 6-phosphate (R01786, EC 2.7.1.2). Catalysed by glucokinase: glk (BTHA_1334).
2. alpha-D-Glucose 6-phosphate <=> D-Glucose 1-phosphate. D-Glucose 1-phosphate <=> alpha-D-Glucose 6-phosphate (R00959, EC 5.4.2.2). Catalysed by phosphomannomutase / phosphoglucomutase: BTHA_1255.
3. D-Glucose 1-phosphate <=> UDP-glucose. UTP + D-Glucose 1-phosphate <=> Diphosphate + UDP-glucose (R00289, EC 2.7.7.9). Catalysed by UTP--glucose-1-phosphate uridylyltransferase: galU (BTHA_1147), galU (BTHA_2502), galU (BTHA_4396).

GDP-D-Rha4N biosynthesis, Fru-6P => GDP-D-Rha4N (module M01006, complete in this genome)
1. D-Fructose 6-phosphate <=> D-Mannose 6-phosphate. D-Mannose 6-phosphate <=> D-Fructose 6-phosphate (R00772, EC 5.3.1.8). Catalysed by mannose-1-phosphate guanylyltransferase / mannose-6-phosphate isomerase: BTHA_3460.
2. D-Mannose 6-phosphate <=> D-Mannose 1-phosphate (R01818, EC 5.4.2.8). Catalysed by phosphomannomutase / phosphoglucomutase: BTHA_1255.
3. D-Mannose 1-phosphate <=> GDP-mannose. GTP + D-Mannose 1-phosphate <=> Diphosphate + GDP-mannose (R00885, EC 2.7.7.13). Catalysed by mannose-1-phosphate guanylyltransferase / mannose-6-phosphate isomerase: BTHA_3460.
4. GDP-mannose => GDP-4-dehydro-6-deoxy-D-mannose. GDP-mannose <=> GDP-4-dehydro-6-deoxy-D-mannose + H2O (R00888, EC 4.2.1.47). Catalysed by GDPmannose 4,6-dehydratase: gmd (BTHA_1115), gmd (BTHA_4403).
5. GDP-4-dehydro-6-deoxy-D-mannose => GDP-4-amino-4,6-dideoxy-alpha-D-mannose. GDP-4-amino-4,6-dideoxy-alpha-D-mannose + 2-Oxoglutarate <=> GDP-4-dehydro-6-deoxy-D-mannose + L-Glutamate (R10460, EC 2.6.1.102). Catalysed by perosamine synthetase: BTHA_5479.

Further reactions
UDP-glucose <=> UDP-alpha-D-galactose (R00291, EC 5.1.3.2). Catalysed by UDP-glucose 4-epimerase: galE (BTHA_1251).
UDP-N-acetyl-alpha-D-glucosamine <=> UDP-N-acetyl-D-mannosamine (R00420, EC 5.1.3.14). Catalysed by UDP-N-acetylglucosamine 2-epimerase (non-hydrolysing): BTHA_4744.
Chitin => N-Acetyl-D-glucosamine. Chitin + H2O <=> N-Acetyl-D-glucosamine + Chitin (R01206, EC 3.2.1.14). Catalysed by chitinase: BTHA_2280.
N-Acetyl-D-glucosamine 6-phosphate => D-Glucosamine 6-phosphate. N-Acetyl-D-glucosamine 6-phosphate + H2O <=> D-Glucosamine 6-phosphate + Acetate (R02059, EC 3.5.1.25). Catalysed by N-acetylglucosamine-6-phosphate deacetylase: nagA (BTHA_3536).
N-Acetyl-D-glucosamine => N-Acetyl-D-glucosamine 6-phosphate. Protein N(pi)-phospho-L-histidine + N-Acetyl-D-glucosamine <=> Protein histidine + N-Acetyl-D-glucosamine 6-phosphate (R05199, EC 2.7.1.193). Catalysed by N-acetylglucosamine PTS system EIICBA or EIICB component: nagE (BTHA_3533).
N-Acetyl-D-glucosamine => N-Acetyl-alpha-D-glucosamine 1-phosphate. N-Acetyl-D-glucosamine + ATP <=> N-Acetyl-alpha-D-glucosamine 1-phosphate + ADP (R08968, EC 2.7.1.162, 2.7.1.-). Catalysed by N-acetylmuramate 1-kinase: BTHA_3409.
D-Glucosamine => D-Glucosamine 6-phosphate. ATP + D-Glucosamine <=> ADP + D-Glucosamine 6-phosphate (R01961, EC 2.7.1.8). Catalysed by glucosamine kinase: BTHA_567.
Chitin => Chitobiose. Chitin + H2O <=> Chitobiose + Chitin (R02334, EC 3.2.1.14). Catalysed by chitinase: BTHA_2280.
Chitobiose => N-Acetyl-D-glucosamine. Chitobiose + H2O <=> 2 N-Acetyl-D-glucosamine (R00022, EC 3.2.1.52). Catalysed by beta-N-acetylhexosaminidase: BTHA_2536; hexosaminidase: chb (BTHA_3532).
alpha-D-Glucose 6-phosphate <=> beta-D-Fructose 6-phosphate (R02740, EC 5.3.1.9). Catalysed by glucose-6-phosphate isomerase: BTHA_1965.
alpha-D-Glucose 6-phosphate <=> D-Fructose 6-phosphate (R13199, EC 5.3.1.9). Catalysed by glucose-6-phosphate isomerase: BTHA_1965.
D-Glucose 1-phosphate <=> CDP-glucose. CTP + D-Glucose 1-phosphate <=> Diphosphate + CDP-glucose (R00956, EC 2.7.7.33). Catalysed by glucose-1-phosphate cytidylyltransferase: rfbF (BTHA_5476).
D-Glucose 1-phosphate => dTDP-glucose. dTTP + D-Glucose 1-phosphate <=> Diphosphate + dTDP-glucose (R02328, EC 2.7.7.24). Catalysed by glucose-1-phosphate thymidylyltransferase: rfbA (BTHA_1236).
D-Mannose => D-Mannose 6-phosphate. Protein N(pi)-phospho-L-histidine + D-Mannose <=> Protein histidine + D-Mannose 6-phosphate (R02630, EC 2.7.1.191). Catalysed by mannose PTS system EIIA component: BTHA_22.

Modules complete in this genome
UDP-Glc biosynthesis, Glc => UDP-Glc (M00549)
UDP-GlcNAc biosynthesis, prokaryotes, Fru-6P => UDP-GlcNAc (M00909)
UDP-MurNAc biosynthesis, Fru-6P => UDP-MurNAc (M00995)
GDP-D-Rha4N biosynthesis, Fru-6P => GDP-D-Rha4N (M01006)
UDP-MurNAc biosynthesis, anhMurNAc => UDP-MurNAc (M00996)
GDP-Man biosynthesis, Fru-6P => GDP-Man (M01000)
